Folate biosynthesis in Pediococcus acidilactici
Subsystem of KBase model GCF_001767275.1, a genome-scale metabolic model of Pediococcus acidilactici. It holds 11 reactions and 6 genes.
The model file names no subsystems; reactions are grouped by the subsystem or pathway that their identifiers have in BiGG, VMH, KEGG or MetaCyc, so a group may be only a fragment of its pathway.

- H2O + GTP -> Formamidopyrimidine nucleoside triphosphate in the cytosol. GTP 8,9-hydrolase (EC 3.5.4.16), encoded by A4V11_RS01770.
- H2O + Formamidopyrimidine nucleoside triphosphate <-> Formate + H+ + 2,5-Diaminopyrimidine nucleoside triphosphate in the cytosol. formamidopyrimidine nucleoside triphosphate amidohydrolase (EC 3.5.4.16), encoded by A4V11_RS01770.
- 2,5-Diaminopyrimidine nucleoside triphosphate <-> 2,5-Diamino-6-(5'-triphosphoryl-3',4'-trihydroxy-2'-oxopentyl)- amino-4-oxopyrimidine in the cytosol. 2,5-Diaminopyrimidine nucleoside triphosphate mutase (EC 3.5.4.16), encoded by A4V11_RS01770.
- 2,5-Diamino-6-(5'-triphosphoryl-3',4'-trihydroxy-2'-oxopentyl)- amino-4-oxopyrimidine -> H2O + 7,8-Dihydroneopterin 3'-triphosphate in the cytosol. 2-Amino-4-hydroxy-6-(erythro-1,2,3-trihydroxypropyl) dihydropteridine triphosphate hydrolase (EC 3.5.4.16), encoded by A4V11_RS01770.
- 3 H2O + 7,8-Dihydroneopterin 3'-triphosphate -> 3 Phosphate + 3 H+ + Dihydroneopterin in the cytosol. 2-Amino-4-hydroxy-6-(erythro-1,2,3-trihydroxypropyl) dihydropteridine triphosphate phosphohydrolase (alkaline optimum) (EC 3.1.3.1), no gene assigned.
- Dihydroneopterin <-> Glycolaldehyde + 6-hydroxymethyl dihydropterin in the cytosol. 2-amino-4-hydroxy-6-(D-erythro-1,2,3-trihydroxypropyl)-7,8-dihydropteridine glycolaldehyde-lyase (EC 4.1.2.25), encoded by A4V11_RS01780.
- ATP + 6-hydroxymethyl dihydropterin <-> AMP + H+ + 2-Amino-4-hydroxy-6-hydroxymethyl-7-8-dihydropteridinediphosphate in the cytosol. ATP:2-amino-4-hydroxy-6-hydroxymethyl-7,8-dihydropteridine 6'-pyrophosphotransferase (EC 2.7.6.3), encoded by A4V11_RS01775.
- ABEE + 2-Amino-4-hydroxy-6-hydroxymethyl-7-8-dihydropteridinediphosphate -> PPi + H+ + Dihydropteroate in the cytosol. 2-amino-4-hydroxy-6-hydroxymethyl-7,8-dihydropteridine-diphosphate:4-aminobenzoate 2-amino-4-hydroxydihydropteridine-6-methenyltransferase (EC 2.5.1.15), encoded by A4V11_RS01755.
- ABEE + 6-hydroxymethyl dihydropterin <-> H2O + Dihydropteroate in the cytosol. 2-amino-4-hydroxy-6-hydroxymethyl-7,8-dihydropteridine:4-aminobenzoate 2-amino-4-hydroxydihydropteridine-6-methenyltransferase (EC 2.5.1.15), encoded by A4V11_RS01755.
- ATP + L-Glutamate + Dihydropteroate -> ADP + Phosphate + H+ + Dihydrofolate in the cytosol. 7,8-dihydropteroate:L-glutamate ligase (ADP-forming) (EC 6.3.2.12, 6.3.2.17), encoded by A4V11_RS03390 and A4V11_RS01765.
- ATP + L-Glutamate + Tetrahydrofolate -> ADP + Phosphate + H+ + THF-L-glutamate in the cytosol. Tetrahydrofolate:L-glutamate gamma-ligase (ADP-forming) (EC 6.3.2.17), encoded by A4V11_RS03390 and A4V11_RS01765.

Genes: A4V11_RS01755, A4V11_RS01780, A4V11_RS01770, A4V11_RS01775, A4V11_RS03390, A4V11_RS01765